Path2Models BMID000000141572: Synthesis and degradation of ketone bodies
Organism: Parvularcula bermudensis (strain ATCC BAA-594 / HTCC2503 / KCTC 12087)
3 reactions and 7 genes.
The model assigns no subsystems; reactions are grouped by the KEGG pathway of their KEGG reaction, so a group may be only a fragment of its pathway. Arrows are two-way because the pipeline did not curate directions.

1. (R)-3-Hydroxybutanoate:NAD+ oxidoreductase, EC 1.1.1.30
   (R)-3-hydroxybutanoate + NAD(+) ⇌ H(+) + NADH(2-) + acetoacetate  (intracellular)
   Genes: PB2503_10594 or MetaCyc_GI0G_2023_MONOMER

2. succinyl-CoA:acetoacetate CoA-transferase, EC 2.8.3.5
   acetoacetate + succinyl-CoA(5-) ⇌ acetoacetyl-CoA(4-) + succinate(2-)  (intracellular)
   Genes: PB2503_00907 or PB2503_00912

3. Acetyl-CoA:acetyl-CoA C-acetyltransferase, EC 2.3.1.16, 2.3.1.9
   CoA + acetoacetyl-CoA(4-) ⇌ 2 acetyl-CoA(4-)  (intracellular)
   Genes: PB2503_01572 or PB2503_02042 or PB2503_07062

Genes: PB2503_01572, PB2503_02042, PB2503_07062, PB2503_10594, MetaCyc_GI0G_2023_MONOMER, PB2503_00907, PB2503_00912